4,5-dichlorocatechol degradation in an organism or community that the file does not name
Subsystem of SGB_006 (petemeng/metagenomics-best-practices), a genome-scale metabolic model of an organism or community that the file does not name. It holds 3 reactions and 7 genes.

1. 3-oxoadipate:NAD+ oxidoreductase (rxn02141_c0), EC 1.3.1.32
   H+ + NADH + Maleylacetate → NAD + 3-Oxoadipate  (cytosol)
   Genes: SGB_006__k141_14579_1 or SGB_006__k141_18916_3 or SGB_006__k141_37182_3 or SGB_006__k141_39141_5 or SGB_006__k141_42288_2 or SGB_006__k141_51712_1 or SGB_006__k141_51712_3

2. 3-oxoadipate:NADP+ oxidoreductase (rxn02142_c0), EC 1.3.1.32
   H+ + NADPH + Maleylacetate → NADP + 3-Oxoadipate  (cytosol)
   Genes: SGB_006__k141_14579_1 or SGB_006__k141_18916_3 or SGB_006__k141_37182_3 or SGB_006__k141_39141_5 or SGB_006__k141_42288_2 or SGB_006__k141_51712_1 or SGB_006__k141_51712_3

3. maleylacetate reductase (rxn16086_c0), EC 1.3.1.32
   H+ + NADH + 5-Methylmaleylacetate → NAD + 2-Methyl-3-oxoadipate  (cytosol)
   Genes: SGB_006__k141_14579_1 or SGB_006__k141_18916_3 or SGB_006__k141_37182_3 or SGB_006__k141_39141_5 or SGB_006__k141_42288_2 or SGB_006__k141_51712_1 or SGB_006__k141_51712_3

Genes: SGB_006__k141_14579_1, SGB_006__k141_18916_3, SGB_006__k141_37182_3, SGB_006__k141_39141_5, SGB_006__k141_42288_2, SGB_006__k141_51712_1, SGB_006__k141_51712_3